ecoli_k12_genome (kshitijtandon/fisabio-gapseq-workshop): tetrahydromonapterin biosynthesis
Organism: an organism or community that the file does not name
5 reactions and 1 gene.

- H2O + GTP → 2 H+ + Formate + 7,8-Dihydroneopterin 3'-triphosphate in the cytosol. GTP 7,8-8,9-dihydrolase (EC 3.5.4.16), encoded by NP_416658.1.
- H2O + Formamidopyrimidine nucleoside triphosphate ⇌ H+ + Formate + 2,5-Diaminopyrimidine nucleoside triphosphate in the cytosol. formamidopyrimidine nucleoside triphosphate amidohydrolase (EC 3.5.4.16), encoded by NP_416658.1.
- 2,5-Diaminopyrimidine nucleoside triphosphate ⇌ 2,5-Diamino-6-(5'-triphosphoryl-3',4'-trihydroxy-2'-oxopentyl)- amino-4-oxopyrimidine in the cytosol. 2,5-Diaminopyrimidine nucleoside triphosphate mutase (EC 3.5.4.16), encoded by NP_416658.1.
- 2,5-Diamino-6-(5'-triphosphoryl-3',4'-trihydroxy-2'-oxopentyl)- amino-4-oxopyrimidine → H2O + 7,8-Dihydroneopterin 3'-triphosphate in the cytosol. 2-Amino-4-hydroxy-6-(erythro-1,2,3-trihydroxypropyl) dihydropteridine triphosphate hydrolase (EC 3.5.4.16), encoded by NP_416658.1.
- H2O + GTP → H+ + Formamidopyrimidine nucleoside triphosphate in the cytosol. GTP 8,9-hydrolase (EC 3.5.4.16), encoded by NP_416658.1.